A KEGG organism pathway
Organism: Bacillus subtilis subsp. subtilis 6051-HGW (Prokaryotes > Bacteria > Bacilli > Bacillus)
Projected from a reference pathway through KEGG orthologs, so not all of it need apply to this organism.

## Reactions
Propanoyl-CoA <=> Propenoyl-CoA. Electron-transferring flavoprotein + Propanoyl-CoA <=> Reduced electron-transferring flavoprotein + Propenoyl-CoA (R04432, EC 1.3.8.1). Catalysed by butyryl-CoA dehydrogenase: acdA (BSU6051_37170).
3-Oxopropanoate => Acetyl-CoA. 3-Oxopropanoate + CoA + NAD+ <=> Acetyl-CoA + CO2 + NADH + H+ (R00705, EC 1.2.1.18, 1.2.1.27). Catalysed by malonate-semialdehyde dehydrogenase (acetylating) / methylmalonate-semialdehyde dehydrogenase: mmsA (BSU6051_39760).
3-Oxopropanoate => Acetyl-CoA. 3-Oxopropanoate + CoA + NADP+ <=> Acetyl-CoA + CO2 + NADPH + H+ (R00706, EC 1.2.1.18). Catalysed by malonate-semialdehyde dehydrogenase (acetylating) / methylmalonate-semialdehyde dehydrogenase: mmsA.
beta-Alanine <=> 3-Oxopropanoate. beta-Alanine + 2-Oxoglutarate <=> 3-Oxopropanoate + L-Glutamate (R00908, EC 2.6.1.19). Catalysed by 4-aminobutyrate aminotransferase / (S)-3-amino-2-methylpropionate transaminase / 5-aminovalerate transaminase: gabT (BSU6051_03900).
beta-Alanine => Pantothenate. ATP + (R)-Pantoate + beta-Alanine <=> AMP + Diphosphate + Pantothenate (R02473, EC 6.3.2.1). Catalysed by pantoate--beta-alanine ligase: panC (BSU6051_22420).
L-Aspartate => beta-Alanine. L-Aspartate <=> beta-Alanine + CO2 (R00489, EC 4.1.1.11). Catalysed by aspartate 1-decarboxylase: panD (BSU6051_22410).
3-Aminopropanal => beta-Alanine. 3-Aminopropanal + NAD+ + H2O <=> beta-Alanine + NADH + H+ (R00904, EC 1.2.1.3). Catalysed by aldehyde dehydrogenase (NAD+): dhaS (BSU6051_19310), ywdH (BSU6051_37960), aldY (BSU6051_38830), aldX (BSU6051_39860).
4-Aminobutyraldehyde => 4-Aminobutanoate. 4-Aminobutyraldehyde + NAD+ + H2O <=> 4-Aminobutanoate + NADH + H+ (R02549, EC 1.2.1.3). Catalysed by aldehyde dehydrogenase (NAD+): dhaS, ywdH, aldY, aldX.

This pathway is beta-Alanine metabolism - Bacillus subtilis subsp. subtilis 6051-HGW.
KEGG pathway bsh00410
Class: Metabolism > Metabolism of other amino acids
